One subsystem of S34_minglc_871_04-11-2021 (andreas-wagner-uzh/community-assembly-2022), a genome-scale metabolic model of an organism or community that the file does not name: 6 reactions.
The model file names no subsystems; reactions are grouped by the subsystem or pathway that their identifiers have in BiGG, VMH, KEGG or MetaCyc, so a group may be only a fragment of its pathway.

1. Formylmethanofuran:5,6,7,8-tetrahydromethanopterin
   Formylmethanofuran + H4MPT ⇌ Methanofuran + 5-Formyl-H4MPT  (cytosol)

2. D-Xylulose-5-phosphate:formaldehyde glycolaldehydetransferase
   Formaldehyde + D-Xylulose5-phosphate → Glyceraldehyde3-phosphate + dha  (cytosol)

3. D-Fructose-1,6-bisphosphate D-glyceraldehyde-3-phosphate-lyase
   Glycerone-phosphate + Glyceraldehyde3-phosphate → D-fructose-1,6-bisphosphate  (cytosol)

4. rxn07847
   Formaldehyde + H4MPT → H2O + 5,10-Methylenetetrahydromethanopterin  (cytosol)

5. 5,10-Methylenetetrahydromethanopterin:coenzyme-F420 oxidoreductase
   H+ + Coenzyme F420 + 5,10-Methylenetetrahydromethanopterin ⇌ Reduced coenzyme F420 + 5,10-Methenyltetrahydromethanopterin  (cytosol)

6. (2R)-O-phospho-3-sulfolactate sulfo-lyase
   (2R)-Phosphosulfolactate ⇌ Phosphoenolpyruvate + Sulfite  (cytosol)

Subsystem: Methane metabolism